One subsystem of AGORA2 Streptococcus agalactiae GB00887, a genome-scale metabolic model of Streptococcus agalactiae GB00887, version 2.01: 479 reactions and 124 genes.

1. Demand for ATP, Cytosolic
   ATP + H2O -> ADP + H+ + phosphate  (cytosol)

2. DNA replication
   -> DNA replication  (cytosol)
   Genes: (SAG0345_RS120060 or SAG0345_RS114465) and SAG0345_RS117540 and (WP_000351874.1 or SAG0345_RS113675) and (SAG0345_RS112850 or SAG0345_RS114235 or SAG0345_RS112845 or WP_000609374.1) and SAG0345_RS117610 and (WP_000221690.1 or SAG0345_RS113670) and SAG0345_RS116185 and SAG0345_RS113795 and SAG0345_RS118080 and SAG0345_RS117985 and unknown gene and SAG0345_RS113585 and SAG0345_RS119720 and (WP_000734875.1 or SAG0345_RS111825) and (SAG0345_RS118915 or QOR44_RS03030 or WP_000134193.1) and (SAG0345_RS116190 or dnaA) and SAG0345_RS118275 and unknown gene and SAG0345_RS118580 and (SAG0345_RS114560 or WP_001152978.1) and SAG0345_RS117615 and SAG0345_RS112560 and (WP_000246611.1 or SAG0345_RS114875)

3. Protein biosynthesis
   -> Protein biosynthesis  (cytosol)
   Genes: SAG0345_RS118645 and SAG0345_RS116245 and SAG0345_RS116505 and SAG0345_RS119500 and SAG0345_RS113515 and unknown gene and SAG0345_RS117890 and SAG0345_RS117090 and SAG0345_RS110730 and SAG0345_RS117130 and SAG0345_RS117205 and SAG0345_RS117115 and SAG0345_RS112115 and SAG0345_RS117180 and SAG0345_RS114020 and SAG0345_RS117135 and SAG0345_RS117125 and SAG0345_RS115720 and SAG0345_RS117170 and SAG0345_RS117210 and SAG0345_RS110655 and SAG0345_RS115695 and SAG0345_RS112665 and (SAG0345_RS119725 or fmt) and SAG0345_RS116420 and SAG0345_RS119115 and SAG0345_RS110885 and SAG0345_RS112040 and SAG0345_RS120115 and SAG0345_RS114010 and SAG0345_RS111735 and SAG0345_RS112740 and SAG0345_RS112045 and SAG0345_RS117200 and SAG0345_RS116130 and SAG0345_RS01000000120365 and SAG0345_RS112710 and SAG0345_RS114240 and SAG0345_RS118455 and SAG0345_RS117160 and SAG0345_RS112105 and SAG0345_RS116500 and SAG0345_RS117155 and SAG0345_RS116515 and SAG0345_RS115655 and SAG0345_RS118165 and SAG0345_RS112275 and SAG0345_RS119510 and SAG0345_RS117880 and SAG0345_RS117075 and SAG0345_RS115920 and SAG0345_RS117195 and SAG0345_RS116535 and SAG0345_RS119230 and SAG0345_RS119235 and SAG0345_RS117120 and SAG0345_RS116510 and SAG0345_RS111815 and SAG0345_RS117175 and SAG0345_RS113360 and SAG0345_RS117110 and SAG0345_RS115660 and SAG0345_RS116970 and SAG0345_RS117150 and SAG0345_RS114230 and SAG0345_RS117190 and SAG0345_RS112165 and (SAG0345_RS117140 or SAG0345_RS119310) and SAG0345_RS117085 and SAG0345_RS117185 and SAG0345_RS114015 and SAG0345_RS117145 and SAG0345_RS116405 and SAG0345_RS120120 and SAG0345_RS114510 and SAG0345_RS117165 and SAG0345_RS112475

4. RNA transcription
   -> RNA transcription  (cytosol)
   Genes: SAG0345_RS115910 and SAG0345_RS115905 and (WP_000754611.1 or SAG0345_RS116715) and SAG0345_RS117080 and (SAG0345_RS111830 or rpoD) and SAG0345_RS116860 and unknown genes and SAG0345_RS118585 and SAG0345_RS112190 and SAG0345_RS118600 and SAG0345_RS118605 and SAG0345_RS120300

Boundary reactions, cytosol, leaves the system: 5-deoxyribose; 5-Methylthio-D-ribose; Hydroquinone; Sodium; Biotin; 5-Deoxyadenosine; teichuronic acid (GlcA + GalNac, 45 repeating unit).

Boundary reactions, cytosol, both ways: 4,5-dihydroxy-2,3-pentanedione; Produced biomass; Peptidoglycan polymer (n-1 subunits); Sulfur.

Boundary reactions, extracellular space, both ways: 1-hydroxy S-ibuprofen; 1-hydroxy S-ibuprofen-glucuronide; 1-OH-midazolam-glucuronide; 1-OH-midazolam; meso-2,6-Diaminoheptanedioate; 2-hydroxy-atorvastatin-acid / ortho-hydroxy-atorvastatin acid; 2-hydroxy-atorvastatin-acyl-glucuronide; 2-hydroxy-atorvastatin-lactone / ortho-hydroxy-atorvastatin lactone; 2-hydroxy-atorvastatin-lactone-glucuronide; 2-hydroxy-S-ibuprofen; 2-hydroxy S-ibuprofen-glucuronide; 2-Hydroxycarbamazepine; 2-Hydroxy Carbamazepine Glucuronide; 2-Hydroxymetronidazole; 2-Hydroxymetronidazole Glucuronide; 3-hydroxy S-ibuprofen; 3-hydroxy S-ibuprofen-glucuronide; 3-methoxy-acetaminophen; 3-Hydroxycarbamazepine; 3-Hydroxy Carbamazepine Glucuronide; 3-Hydroxydesloratadine; 3-Hydroxydesloratadine Glucuronide; 3-Hydroxy N-Desethylamiodarone (3-Hydroxy_MDEA) (M8); 3-Hydroxy N-Desethylamiodarone Glucuronide (3-Hydroxy_MDEA_Glc) (M15); 3-Hydroxymorphinan; 3-Hydroxymorphinan O-Glucuronide; 4-Amino-5-hydroxymethyl-2-methylpyrimidine; 4-Dehydroxytempol; 4-Dehydroxytempol 1-O-Glucuronide; 4-OH-midazolam-glucuronide; 4-Hydroxydiclofenac; 4-Hydroxydiclofenac Glucuronide; 4-Hydroxybenzyl Ketoprofen; 4-Hydroxybenzyl Ketoprofen Glucuronide; 4-Hydroxy Levamisole (M1); 4-Hydroxy Levamisole Glucuronide; 4-Hydroxymethamphetamine; 4-Hydroxymethamphetamine Glucuronide; 4-Hydroxypropanolol; 4-Hydroxypropranolol Glucuronide; 4-Hydroxytriazolam; 4-Hydroxy Triazolam Glucuronide; 4-Hydroxyvoriconazole; 4-Hydroxyvoriconazole Glucuronide; 4-OH-midazolam; 5-Hydroxy-Sulfapyridine; 5-Hydroxy-Sulfapyridine-O-Glucuronide; 5-hydroxy-fluvastatin; 5-hydroxy-fluvastatin-glucuronide; 6-beta-OH-gliclazide; 6-beta-OH-gliclazide-glucuronide; 6-hydroxy-fluvastatin; 6-hydroxy-fluvastatin-glucuronide; 7-Aminoclonazepam; 7-beta-OH-gliclazide; 7-beta-OH-gliclazide-glucuronide; 7-hydroxy-Efavirenz; 7-hydroxy-Efavirenz Glucuronide; 8,14-Dihydroxyefavirenz; 8,14-Dihydroxyefavirenz Glucuronide; 8-hydroxy-Efavirenz; 8-hydroxy-Efavirenz Glucuronide; chenodeoxycholate; N-Hydroxylated Phenacetin; N-Hydroxylated Phenacetin Glucuronide; R-6-Hydroxywarfarin; R-6-Hydroxywarfarin Glucuronate; R-7-Hydroxywarfarin; R-7-Hydroxy Warfarin Glucuronate; R-8-Hydroxywarfarin; R-8-Hydroxywarfarin Glucuronate; S-4-Hydroxywarfarin; S-4-Hydroxywarfarin Glucuronate; S-6-Hydroxywarfarin; S-6-Hydroxywarfarin Glucuronate; Acetate; Acetyl 4-Aminobenzoylglycine; Acetyl 4-Aminobenzoylglycine Glucuronide; Acetaldehyde; N-acetyl-D-glucosamine; acetaminophen/ paracetamol; Acetaminophen Glucuronide; Acetaminophen glucuronide; N-acetylneuraminate; (R)-Acetoin; Adenine; Adenosylcobalamin; L-alanine; L-alanyl-L-aspartate; L-alanyl-L-glutamine; L-alanyl-L-glutamate; L-alanylglycine; L-alanyl-L-histidine; L-alanyl-L-leucine; L-alanyl-L-threonine; 4-Hydroxyalprazolam; 4-Hydroxyalprazolam Glucuronide; Alpha-Hydroxyalprazolam; Alpha-Hydroxyalprazolam Glucuronide; Desmethylalfentanil (AM14); Desmethylalfentanil Glucuronide (AM14 Glucuronide); AM1c (cyclosporine); AM1c-glucuronide (cyclosporine); N-(4-Hydroxyphenyl)Propanamide (AM5); N-(4-Hydroxyphenyl)Propanamide Glucuronide (AM5 Glucuronide); Desmethylnoralfentanil (AM6); Desmethylnoralfentanil Glucuronide (AM6 Glucuronide); Amiodarone; Carboxylamiodarone (M12); Carboxylamiodarone Glucuronide (M19); Amiodarone Glucuronide (M16); 4-Aminobenzoylglycine; 4-Aminobenzoylglycine Glucuronide; Oxidation Product Of M3 M6; Amantadine M6 Glucuronide; 7-Amino Nitrozepam; L-arabinose; Arbutin; L-arginine; Arsenobetaine; L-asparagine; L-aspartate; atorvastatin-acid; atorvastatin-acyl-glucuronide / G2; atorvastatin-ether-glucuronide -G1; atorvastatin-lactone; atorvastatin-lactone-ether-glucuronide / G3; (Bis-(P-Hydroxyphenyl)-Pyridyl-2-Methane; Bis-(P-Hydroxy-Phenyl)-Pyridyl-2-Methane Glucuronide; BILR 355; BILR M10; BILR M12; BILR M14; BILR M15; BILR M16; BILR M7; Bosentan; Bosentan Glucuronide; Biotin; benzoate; Benzoic Acid Glucuronide; calcium(2+); S-carboxy ibuprofen; S-carboxy ibuprofen glucuronide; Carbamazepine; Carbamazepine Glucuronide; Cadmium; CD6168; CD6168 Glucuronide; cellobiose.

Boundary reactions, extracellular space, both ways: L-cysteinylglycine; Chloramphenicol; Chloramphenicol 3-Glucuronide; Choline; Cholate; Choline sulfate; Citrate; Chloride; Celecoxib; Carboxycelecoxib; Carboxycelecoxib Glucuronide; Celecoxib Glucuronide; Clopidogrel Carboxylic Acid; Clopidogrel Acyl-Beta-D-Glucuronide; Carbon dioxide; Co2+; L-Carnitine; cerivastatin-M1; cerivastatin-M23; crotonobetaine; Cu2+; cerivastatin-M1-glucuronide; cerivastatin-M23-glucuronide; L-cysteine; Clonazepam; Deaminated Amiodarone (M5); Deaminated Amiodarone Glucuronide (M14); Diclofenac; Diclofenac Acyl Glucuronide; deoxycholic acid; Di-N-Desethylamiodarone (DDEA); Di-N-Desethylamiodarone Glucuronide Conjugate (DDEA_Glc); Desmethylastemizole; Desmethylastemozole Glucuronide; Gemcitabine; 2,2-Difluorodeoxyuridine; glycochenodeoxycholate; 1,4-Dihydroxy-2-naphthoate; Diacetyl; Digoxin; Digoxin 16-Glucuronide; Deleobuvir; Deleobuvir Glucuronide; 5-O-Desmethyl Donepezil; 6-O-Desmethyldonepezil; Donepezil Metabolite M11; Donepezil Metabolite M12; Donepezil Metabolite M13; Donepezil Metabolite M14; Donepezil Metabolite M9; Etravarine Dihydroxylated (M4, M5, M6); Etravarine Dihydroxylated Glucuronide; Dihydroxyvoriconazole; Dihydroxyvoriconazole Glucuronide; 2-deoxy-D-ribose; Dextrorphan; Dextrorphan O-Glucuronide; Efavirenz; Efavirenz Glucuronide; Eltrombopag; Eltrombopag Glucuronide (M2); Eltrombopag M3 (Glucuronide Conjugate); Eltrombopag M4 (Glucuronide Conjugate); Estradiol c; 17beta-estradiol 3-glucosiduronic acid; Estriol c; 16-Glucuronide-estriol; Estrone cytosol; estrone 3-glucosiduronic acid; Ethanol; Ezetimibe; Ezetimibe Glucuronide; Fe2+; Fe3+; Ferrichrome; Formate; D-Fructose; fluvastatin; fluvstatin-glucuronide; des-isopropyl-dihydro-fluvastatin-tetranor; des-isopropyl-dihydro-fluvastatin-tetranor-glucuronide; D-Galactose; galactitol; D-Glucosamine; gamma-butyrobetaine; glycocholate; glucuronide-conjugate of 3-methoxy-acetaminophen; D-glucose; D-glucuronate; L-glutamine; Galantamine; Galantamine Glucuronide; L-glutamate; Glycine; Glycyl-L-asparagine; Glycyl-L-aspartate; glycine betaine; Glycerol; Glycerol 3-phosphate; Gly-Cys; Glycyl-L-glutamine; Glycyl-L-glutamate; Glycylleucine; Glycyl-L-methionine; Glycylphenylalanine; Glycylproline; Glycyl-L-tyrosine; Gemfibrozil; Gemfibrozil 1-O-Beta-Glucuronide; Gemfibrozil M1 (4-Ring Hydroxylated Metabolite); Gemfibrozil M2 (Benzyl Alcohol Metabolite); Gemfibrozil M3 (Benzoic Acid Metabolite); M3 Glucuronide; M2 Glucuronide; M1 Glucuronide; glucuronide-thiomethyl-acetaminophen conjugate; proton; Water; Hydrogen sulfide; L-histidine; Hesperetin; Hesperetin 3,7-Diglucuronide; Hesperetin 3-O-Glucuronide (Aglycone Of Hesperidin); Hesperetin 3-O-Sulfate; Hesperetin 3-O-Glucuronide 7-Sulfate; Hesperetin 7-O-Glucuronide (Aglycone Of Hesperidin); Hesperetin 7-O-Sulfate; Hesperetin 7-O-Glucuronide 3-Sulfate; ibuprofen-S; ibuprofen acyl glucuronide; L-isoleucine; Indomethacin; Indomethacin Glucuronide; Indinavir; Indanyl Glucuronide M1; Isosorbide 5-Mononitrate; Isosorbide 5-Mononitrate 2-Beta-D-Glucuronide; potassium; Ketoprofen (2-(3-Benzoylphenyl)Propionic Acid); Ketoprofen Glucuronide; D-lactate; L-lactate; L-leucine; Losartan-E3174/ losartan-M6; Losartan; Losartan-N1-glucuronide; Losartan-M4 (glucuronide derivative); Losartan-N2-glucuronide / Losartan-M7; L-lysine; Maltose.

Boundary reactions, extracellular space, both ways: Maltohexaose; maltotriose; D-Mannose; Midazolam; Midazolam Glucuronide; Midazolam-Glucuronide; D-Methionine; L-methionine; L-methionyl-L-alanine; L-methionine-R-sulfoxide; L-Methionine Sulfoxide; magnesium; Misonidazole; Misonidazole Glucuronide; Mn2+; D-Mannitol; Menaquinone 7; Menaquinone 8; Morphine; Morphine 3-Glucuronide; Morphine 6-Glucuronide; Metronidazole; Metronidazole Beta-D-Glucuronide; Sodium; Nicotinate; Nitrosochloramphenicol; Ammonium; Nisoldipine (M5); Nisoldipine (M5) Glucuronide; Norverapamil; Norverapamil Glucuronide; Nitrazepam, Benzalin, Neozepam; O2; O-Desmethylepigalantamine; O-Desmethylepigalantamine Glucuronide; O-Desmethylgalantamine; O-Desmethylgalantamine Glucuronide; Etravarine Monohydroxylated (M1, M2, M3); Etravarine Monohydroxylated Glucuronide (M7); P-Hydroxyphenobarbital; Phenobarbital O-Glucuronide; Ornithine; L-phenylalanine; Protoheme; p-hydroxyphenylpropionic acid; 3-(3-Hydroxyphenyl)Propionate Glucuronide; Phenacetin Glucuronide; hydrogenphosphate; (R)-Pantothenate; L-proline; Probenecid; Probenecid Acyl Beta-D-Glucuronide; Prontosil; Prontosil Glucuronide; Propranolol; Propranolol Glucuronide; Paroxetine Mi; Paroxetine Mii; Paroxetine Mii Glucuronide; Paroxetine Mi Glucuronide; Putrescine; pitavastatin; pitavastatin-glucuronide; pullulan (n=1200 repeat units, alpha-1,4 and alph-1,6 bounds); pravastatin; pravastatin glucuronide; Ubiquinone-8; R406; Lactam N-Glucuronide Of R406; R529; Glucuronide R529; Regorafenib; regorafenib-N-ß-glucuronide; Repaglinide; Repaglinide Acyl-Beta-D-Glucuronide; D-ribose; Riboflavin; SKF 104557 (N-Despropyl Ropinirole); SKF 104557 Carbamyl Glucuronide; SKF 96990; SKF 96990 Glucuronide; Hydroxy Ropinirole; SKF 89124 Glucuronide; rosuvastatin; rosuvastatin-glucuronide; Salicin; Sb-611855 (Intermediate Of M3); Sb_Y (Intermediate Of M4); D-glucitol; SCH 488128; SCH 57871; SCH 57871 Glucuronide; L-serine; Nw 1689 (N-Dealkylated Safinamide); Nw 1689 Acyl Glucuronide; Sulfathiazole; Sulfathiazole Glucuronide; simvastatin-acyl-glucuronide; 2-Sulfamoylacetylphenol; 2-Sulfamoylacetylphenol Glucuronide; simvastatin dihydroxy acid form; SN-38; SN38 glucuronide; sulfate; Spermidine; Sulfinpyrazone; Sulfinpyrazone Glucuronide; Sulfinpyrazone Sulfone; Sulfinpyrazone Sulfone Glucuronide; Sitagliptin; Sitagliptin M3 (Ether Glucuronide Conjugate Of A Hydroxylated Derivative); Sitagliptin M4 (N-Carbomyl Glucuronide Conjugate); Succinate; Sucrose; N-(2-Methyl-3-Chlorophenyl)-Anthranilic Acid; Taurine; taurocholate; taurochenodeoxycholate; Taurodeoxycholic acid; Troglitazone; Troglitazone Glucuronide; Thiamin; L-threonine; thiomethyl-sulphoxide-conjugate-acetaminophen; Tolfenamic Acid; Tolfenamic Acid 1A; Tolfenamic Acid 1B; Tolfenamic Acid 1X; Tolfenamic Acid 2; Tolfenamic Acid 2A; Tolfenamic Acid 3; Tolfenamic Acid 4; N-(2-Hydroxymethyl-3-Chlorophenyl)-Anthranilic Acid; N-(2-Hydroxymethyl-3-Chloro-4-Hydroxyphenyl)-Anthranilic Acid; N-(2-Formyl-3-Chlorophenyl) Anthranilic Acid; N-(2-Methyl-3- Chloro-4-Hydroxyphenyl)-Anthranilic Acid; Tolfenamic Acid M4A; N-(2-Methyl-3-Chloro-5-Hydroxyphenyl)-Anthranilic Acid; Tolfenamic Acid M5A; Tolfenamic Acid M5B; N-(2-Carboxy-3-Chlorophenyl)-Anthranilic Acid; N-(2-Methyl-3-Chloro-4-Metoxyphenyl)-Anthranilic Acid; Telmisartan; Telmisartan Glucuronide; thiomethyl-conjugate-acetaminophen; Tolcapone; Tolcapone N-Acetyl Amino Metabolite; Tolcapone N-Acetyl Amino Glucuronide; Tolcapone Amine Derivative; Tolcapone Amine Glucuronide.

Boundary reactions, extracellular space, both ways: Tolcapone 3-Beta-D-Glucuronide; Tempol 1-O-Glucuronide And 4-O-Glucoside; Tempol 4-O-Glucoside; Tempol 4-O-Glucuronide; Tempol Hydroxylamine; Trehalose; L-tryptophan; thiomethyl-sulphoxide-acetaminophen-glucuronide; L-tyrosine; uracil; Urea; L-valine; Xanthine; Zinc.

Subsystem: Exchange/demand reaction